One subsystem of allOutput (diCenzo-GC/S_meliloti_pSymA_swapping), a genome-scale metabolic model of an organism or community that the file does not name: 33 reactions and 60 genes.
The model file names no subsystems; reactions are grouped by the subsystem or pathway that their identifiers have in BiGG, VMH, KEGG or MetaCyc, so a group may be only a fragment of its pathway.

reaction | equation | compartment | EC | gene rule | PMID
D-Glycerate:NADP+ 2-oxidoreductase | NAD + Glycerate <-> NADH + H+ + Hydroxypyruvate | cytosol | 1.1.1.26, 1.1.1.29, 1.1.1.81 | Annotated_BL225C.CDS.10501 or Annotated_BL225C.CDS.10415 or Annotated_BL225C.CDS.9434 or Annotated_BL225C.CDS.12864 | -
L-Serine:pyruvate aminotransferase | Pyruvate + L-Serine <-> Hydroxypyruvate + L-Alanine | cytosol | 2.6.1.51 | Annotated_BL225C.CDS.11832 and Annotated_BL225C.CDS.11832 | -
D-Glycerate:NADP+ 2-oxidoreductase | NAD + Glycerate <-> NADH + H+ + Hydroxypyruvate | cytosol | 1.1.1.26, 1.1.1.29, 1.1.1.81 | Annotated_BL225C.CDS.10196 or Annotated_BL225C.CDS.13549 or Annotated_BL225C.CDS.11784 | -
D-Glycerate:NADP+ 2-oxidoreductase | NADP + Glycerate <-> NADPH + H+ + Hydroxypyruvate | cytosol | 1.1.1.79, 1.1.1.81 | Annotated_BL225C.CDS.10501 or Annotated_BL225C.CDS.10415 or Annotated_BL225C.CDS.9434 or Annotated_BL225C.CDS.12864 | -
ATP:L-aspartate 4-phosphotransferase | H+ + ATP + L-Aspartate <-> ADP + 4-Phospho-L-aspartate | cytosol | 2.7.2.4 | Annotated_BL225C.CDS.9576 | -
L-Aspartate-4-semialdehyde:NADP+ oxidoreductase (phosphorylating) | NADPH + 4-Phospho-L-aspartate -> NADP + Phosphate + L-Aspartate4-semialdehyde | cytosol | 1.2.1.11 | Annotated_BL225C.CDS.10217 | -
L-2,4-diaminobutyrate:2-oxoglutarate 4-aminotransferase | L-Glutamate + L-Aspartate4-semialdehyde <-> 2-Oxoglutarate + L-2,4-Diaminobutyrate | cytosol | 2.6.1.-, 2.6.1.76 | Annotated_BL225C.CDS.10882 | -
3-Phosphoserine:2-oxoglutarate aminotransferase | 2-Oxoglutarate + phosphoserine <-> L-Glutamate + 3-Phosphonooxypyruvate | cytosol | 2.6.1.52 | Annotated_BL225C.CDS.9695 | -
3-Phospho-D-glycerate:NAD+ 2-oxidoreductase | NAD + 3-Phosphoglycerate <-> NADH + H+ + 3-Phosphonooxypyruvate | cytosol | 1.1.1.95 | Annotated_BL225C.CDS.9828 or Annotated_BL225C.CDS.10616 or Annotated_BL225C.CDS.9190 or Annotated_BL225C.CDS.13260 or Annotated_BL225C.CDS.10977 or Annotated_BL225C.CDS.9517 or Annotated_BL225C.CDS.10396 or Annotated_BL225C.CDS.11947 or Annotated_BL225C.CDS.9694 or Annotated_BL225C.CDS.11749 | -
L-2,4-diaminobutanoate carboxy-lyase | H+ + L-2,4-Diaminobutyrate <-> CO2 + 1,3-Propanediamine | cytosol | 4.1.1.86 | Annotated_BL225C.CDS.10883 | -
L-Homoserine:NAD+ oxidoreductase | NAD + L-Homoserine <-> NADH + H+ + L-Aspartate4-semialdehyde | cytosol | 1.1.1.3 | Annotated_BL225C.CDS.8609 | -
L-Homoserine:NADP+ oxidoreductase | NADP + L-Homoserine <-> NADPH + H+ + L-Aspartate4-semialdehyde | cytosol | 1.1.1.3 | Annotated_BL225C.CDS.8609 | -
L-O-Phosphoserine phosphohydrolase | H2O + phosphoserine -> H+ + Phosphate + L-Serine | cytosol | 3.1.3.3 | Annotated_BL225C.CDS.9071 | -
L-serine ammonia-lyase | L-Serine -> Pyruvate + NH3 | cytosol | 4.2.1.13, 4.3.1.17, 4.3.1.19 | Annotated_BL225C.CDS.8176 | -
5,10-Methylenetetrahydrofolate:glycine hydroxymethyltransferase | 5-10-Methylenetetrahydrofolate + H2O + Glycine <-> Tetrahydrofolate + L-Serine | cytosol | 2.1.2.1 | Annotated_BL225C.CDS.7974 | -
L-Serine hydro-lyase (adding indoleglycerol-phosphate) | L-Serine + Indoleglycerol phosphate -> H2O + Glyceraldehyde3-phosphate + L-Tryptophan | cytosol | 4.2.1.20 | Annotated_BL225C.CDS.10270 and Annotated_BL225C.CDS.10269 | -
S-aminomethyldihydrolipoylprotein:(6S)-tetrahydrofolate | Tetrahydrofolate + S-Aminomethyldihydrolipoylprotein -> 5-10-Methylenetetrahydrofolate + NH3 + Dihydrolipolprotein | cytosol | 2.1.2.10 | Annotated_BL225C.CDS.8320 and Annotated_BL225C.CDS.8321 | -
dihydrolipoylprotein:NAD+ oxidoreductase | NAD + Dihydrolipolprotein <-> NADH + H+ + Lipoylprotein | cytosol | 1.8.1.4 | Annotated_BL225C.CDS.8320 and Annotated_BL225C.CDS.8319 | -
glycine:lipoylprotein oxidoreductase (decarboxylating and | H+ + Glycine + Lipoylprotein -> CO2 + S-Aminomethyldihydrolipoylprotein | cytosol | 1.4.4.2 | Annotated_BL225C.CDS.8319 | -
Sarcosine:oxygen oxidoreductase (demethylating) | H2O + O2 + Sarcosine -> H2O2 + Formaldehyde + Glycine | cytosol | 1.5.3.1 | Annotated_BL225C.CDS.9815 and Annotated_BL225C.CDS.9817 | -
Aminoacetic acid:oxygen oxidoreductase (deaminating) | H2O + O2 + Glycine -> NH3 + H2O2 + Glyoxalate | cytosol | 1.4.3.19, 1.4.3.2, 1.4.3.3 | (Annotated_BL225C.CDS.12230 or Annotated_BL225C.CDS.13413) or (Annotated_BL225C.CDS.10779 or Annotated_BL225C.CDS.3961) | -
Succinyl-CoA:glycine C-succinyl-transferase(decarboxylating) | Acetyl-CoA + Glycine <-> CoA + L-2-Amino-acetoacetate | cytosol | 2.3.1.29 | Annotated_BL225C.CDS.9276 | -
L-Threonine:NAD+ oxidoreductase | NAD + L-Threonine <-> NADH + H+ + L-2-Amino-acetoacetate | cytosol | 1.1.1.103 | Annotated_BL225C.CDS.9275 | -
L-Threonine acetaldehyde-lyase | L-Threonine <-> Glycine + Acetaldehyde | cytosol | 4.1.2.5 | Annotated_BL225C.CDS.9776 | -
Succinyl-CoA:glycine C-succinyl-transferase(decarboxylating) | H+ + Succinyl-CoA + Glycine -> CoA + CO2 + 5-Aminolevulinate | cytosol | 2.3.1.37 | Annotated_BL225C.CDS.9951 or (Annotated_BL225C.CDS.10643) | -
ATP:L-homoserine O-phosphotransferase | ATP + L-Homoserine <-> ADP + O-Phospho-L-homoserine | cytosol | 2.7.1.39 | Annotated_BL225C.CDS.5436 or Annotated_BL225C.CDS.7671 | -
O-Phospho-L-homoserine phospho-lyase (adding water) | H2O + O-Phospho-L-homoserine -> H+ + Phosphate + L-Threonine | cytosol | 4.2.3.1, 4.2.99.2 | Annotated_BL225C.CDS.11961 or Annotated_BL225C.CDS.7679 | -
L-threonine ammonia-lyase | L-Threonine -> NH3 + 2-Oxobutyrate | cytosol | 4.3.1.19 | (Annotated_BL225C.CDS.12955 or Annotated_BL225C.CDS.10633) or Annotated_BL225C.CDS.8511 | -
choline dehydrogenase | NAD + Choline <-> NADH + H+ + Betaine aldehyde | cytosol | 1.1.1.1 | (Annotated_BL225C.CDS.11790 or Annotated_BL225C.CDS.9940 or Annotated_BL225C.CDS.7704 or Annotated_BL225C.CDS.10197 or Annotated_BL225C.CDS.10740) or (Annotated_BL225C.CDS.11978) | -
p-cumic alcohol:NAD+ oxidoreductase | NAD + H2O + Betaine aldehyde -> NADH + 2 H+ + BET | cytosol | 1.2.1.8 | Annotated_BL225C.CDS.12146 or Annotated_BL225C.CDS.7705 | -
Trimethylaminoacetate:L-homosysteine S-methyltransferase | Homocysteine + BET -> L-Methionine + Dimethylglycine | cytosol | 2.1.1.5 | Annotated_BL225C.CDS.8917 | -
p-Cumic alcohol:NADP+ oxidoreductase | NADP + H2O + Betaine aldehyde -> NADPH + 2 H+ + BET | cytosol | 1.2.1.8 | Annotated_BL225C.CDS.12146 or Annotated_BL225C.CDS.7705 | -
Aminoacetone:oxygen oxidoreductase(deaminating)(flavin-containing) | H2O + O2 + Aminoacetone -> NH3 + H2O2 + 2-Oxopropanal | cytosol | 1.4.3.21, 1.4.3.4 | Annotated_BL225C.CDS.3833 | -

Subsystem: Glycine, serine and threonine metabolism